EMBL GEMs Ruthenibacterium lactatiformans 585 1: Alanine and Aspartate Metabolism
Organism: Ruthenibacterium lactatiformans 585 1
7 reactions and 10 genes.
The model file names no subsystems; reactions are grouped by the subsystem or pathway that their identifiers have in BiGG, VMH, KEGG or MetaCyc, so a group may be only a fragment of its pathway.

1. Alanine racemase, EC 5.1.1.1
   L-Alanine <=> D-Alanine  (cytosol)
   Genes: alr [WP_009322022_1] or vanT [WP_050005734_1]

2. L-alanine transaminase, EC 2.6.1.2
   2-Oxoglutarate + L-Alanine <=> L-Glutamate + Pyruvate  (cytosol)
   Genes: TQ39_RS04580 [WP_009325164_1]

3. Aspartate transaminase, EC 2.6.1.1
   2-Oxoglutarate + L-Aspartate <=> L-Glutamate + Oxaloacetate  (cytosol)
   Genes: TQ39_RS08320 [WP_009324077_1] or TQ39_RS00820 [WP_050004213_1] or TQ39_RS03440 [WP_050004576_1]

4. Aspartate semialdehyde dehydrogenase  irreversible, EC 1.2.1.11
   4-Phospho-L-aspartate + H+ + NADPH => L-Aspartate 4-semialdehyde + NADP+ + Phosphate  (cytosol)
   Genes: asd [WP_050004195_1]

5. L-asparaginase, EC 3.5.1.38
   L-Asparagine + H2O => L-Aspartate + Ammonium  (cytosol)
   Genes: TQ39_RS01600 [WP_050004372_1]

6. Asparagine synthase (glutamine-hydrolysing), EC 6.3.5.4
   L-Aspartate + ATP + L-Glutamine + H2O => AMP + L-Asparagine + L-Glutamate + H+ + Diphosphate  (cytosol)
   Genes: asnB [WP_009323950_1]

7. Asparagine synthetase, EC 6.3.1.1
   L-Aspartate + ATP + Ammonium => AMP + L-Asparagine + H+ + Diphosphate  (cytosol)
   Genes: asnA [WP_050004662_1]

Genes: alr, vanT, TQ39_RS04580, asd, TQ39_RS01600, asnB, asnA, TQ39_RS08320, TQ39_RS00820, TQ39_RS03440